Biosynthesis of secondary metabolites - Halomonas sp. 1513 (part 2 of 3)
KEGG pathway halo01110
Organism: Halomonas sp. 1513 (Prokaryotes > Bacteria > other Gammaproteobacteria > Halomonas)
Projected from a reference pathway through KEGG orthologs, so not all of it need apply to this organism.

## C5 isoprenoid biosynthesis, non-mevalonate pathway (module M00096, partly present)
(6) 2-C-Methyl-D-erythritol 2,4-cyclodiphosphate <=> 1-Hydroxy-2-methyl-2-butenyl 4-diphosphate. 2-C-Methyl-D-erythritol 2,4-cyclodiphosphate + 2 Reduced ferredoxin <=> 1-Hydroxy-2-methyl-2-butenyl 4-diphosphate + H2O + 2 Oxidized ferredoxin (R08689, EC 1.17.7.1). Catalysed by (E)-4-hydroxy-3-methylbut-2-enyl-diphosphate synthase: BWR19_16035. Alternatively: 1-Hydroxy-2-methyl-2-butenyl 4-diphosphate + H2O + Oxidized flavodoxin <=> 2-C-Methyl-D-erythritol 2,4-cyclodiphosphate + Reduced flavodoxin (R10859, EC 1.17.7.3). Catalysed by (E)-4-hydroxy-3-methylbut-2-enyl-diphosphate synthase: BWR19_16035.
(7) 1-Hydroxy-2-methyl-2-butenyl 4-diphosphate <=> Isopentenyl diphosphate. 1-Hydroxy-2-methyl-2-butenyl 4-diphosphate + 2 Reduced ferredoxin + 2 H+ <=> Isopentenyl diphosphate + 2 Oxidized ferredoxin + H2O (R05884, EC 1.17.7.4). Catalysed by 4-hydroxy-3-methylbut-2-en-1-yl diphosphate reductase: BWR19_10805, BWR19_17335.
(8) Isopentenyl diphosphate <=> Dimethylallyl diphosphate. Reaction R01123. No gene is listed for this step.

## Lysine biosynthesis, DAP aminotransferase pathway, aspartate => lysine (module M00527, partly present)
(1) L-Aspartate <=> 4-Phospho-L-aspartate. Reaction R00480 (BWR19_02540, BWR19_01045), as in step 1 of module M00018.
(2) 4-Phospho-L-aspartate <=> L-Aspartate 4-semialdehyde. Reaction R02291 (BWR19_07365), as in step 2 of module M00018.
(3) L-Aspartate 4-semialdehyde <=> (2S,4S)-4-Hydroxy-2,3,4,5-tetrahydrodipicolinate. L-Aspartate 4-semialdehyde + Pyruvate <=> (2S,4S)-4-Hydroxy-2,3,4,5-tetrahydrodipicolinate + H2O (R10147, EC 4.3.3.7). Catalysed by 4-hydroxy-tetrahydrodipicolinate synthase: BWR19_00515, BWR19_03195, BWR19_12940.
(4) (2S,4S)-4-Hydroxy-2,3,4,5-tetrahydrodipicolinate <=> 2,3,4,5-Tetrahydrodipicolinate. 2,3,4,5-Tetrahydrodipicolinate + NAD+ + H2O <=> (2S,4S)-4-Hydroxy-2,3,4,5-tetrahydrodipicolinate + NADH + H+ (R04198, EC 1.17.1.8). Catalysed by 4-hydroxy-tetrahydrodipicolinate reductase: BWR19_01170. Alternatively: 2,3,4,5-Tetrahydrodipicolinate + NADP+ + H2O <=> (2S,4S)-4-Hydroxy-2,3,4,5-tetrahydrodipicolinate + NADPH + H+ (R04199, EC 1.17.1.8). Catalysed by 4-hydroxy-tetrahydrodipicolinate reductase: BWR19_01170.
(5) 2,3,4,5-Tetrahydrodipicolinate <=> LL-2,6-Diaminoheptanedioate. Reaction R07613. No gene is listed for this step.
(6) LL-2,6-Diaminoheptanedioate <=> meso-2,6-Diaminoheptanedioate (R02735, EC 5.1.1.7). Catalysed by diaminopimelate epimerase: BWR19_00970.
(7) meso-2,6-Diaminoheptanedioate <=> L-Lysine. meso-2,6-Diaminoheptanedioate <=> L-Lysine + CO2 (R00451, EC 4.1.1.20). Catalysed by diaminopimelate decarboxylase: BWR19_00975.

## Glyoxylate cycle (module M00012, partly present)
(1) Acetyl-CoA + Oxaloacetate <=> Citrate. Citrate + CoA <=> Acetyl-CoA + H2O + Oxaloacetate (R00351, EC 2.3.3.1, 2.3.3.5). Catalysed by citrate synthase: BWR19_14230; 2-methylcitrate synthase: BWR19_12845.
(2) Citrate <=> cis-Aconitate. Citrate <=> cis-Aconitate + H2O (R01325, EC 4.2.1.3). Catalysed by aconitate hydratase 2 / 2-methylisocitrate dehydratase: BWR19_10360; aconitate hydratase A / 2-methylisocitrate dehydratase: BWR19_02160, BWR19_16605.
(3) cis-Aconitate <=> Isocitrate. Isocitrate <=> cis-Aconitate + H2O (R01900, EC 4.2.1.3). Catalysed by aconitate hydratase 2 / 2-methylisocitrate dehydratase: BWR19_10360; aconitate hydratase A / 2-methylisocitrate dehydratase: BWR19_02160, BWR19_16605.
(4) Isocitrate <=> Glyoxylate. Isocitrate <=> Succinate + Glyoxylate (R00479, EC 4.1.3.1). Catalysed by isocitrate/methylisocitrate lyase: BWR19_14010.
(5) Acetyl-CoA + Glyoxylate <=> (S)-Malate. (S)-Malate + CoA <=> Acetyl-CoA + H2O + Glyoxylate (R00472, EC 2.3.3.9). Catalysed by malate synthase: BWR19_00815.
(6) (S)-Malate <=> Oxaloacetate. Reaction R00342. No gene is listed for this step.

## Ornithine-ammonia cycle (module M00978, partly present)
(1) Ammonia <=> L-Glutamine. ATP + L-Glutamate + Ammonia <=> ADP + Orthophosphate + L-Glutamine (R00253, EC 6.3.1.2). Catalysed by glutamine synthetase: BWR19_12485, BWR19_12520, BWR19_15055, BWR19_17995.
(2) L-Glutamine <=> Carbamoyl phosphate. 2 ATP + L-Glutamine + HCO3- + H2O <=> 2 ADP + Orthophosphate + L-Glutamate + Carbamoyl phosphate (R00575, EC 6.3.5.5). Catalysed by carbamoyl-phosphate synthase large subunit: carB (BWR19_01180); carbamoyl-phosphate synthase small subunit: BWR19_01175.
(3) Carbamoyl phosphate <=> L-Citrulline. Carbamoyl phosphate + L-Ornithine <=> Orthophosphate + L-Citrulline (R01398, EC 2.1.3.3). Catalysed by ornithine carbamoyltransferase: BWR19_10865.
(4) L-Citrulline <=> N-(L-Arginino)succinate. ATP + L-Citrulline + L-Aspartate <=> AMP + Diphosphate + N-(L-Arginino)succinate (R01954, EC 6.3.4.5). Catalysed by argininosuccinate synthase: BWR19_10850.
(5) N-(L-Arginino)succinate <=> L-Arginine. N-(L-Arginino)succinate <=> Fumarate + L-Arginine (R01086, EC 4.3.2.1). Catalysed by argininosuccinate lyase: BWR19_00985.
(6) L-Arginine <=> CO2 + Ammonia. Reaction R13308. No gene is listed for this step.

## Pantothenate biosynthesis, valine/L-aspartate => pantothenate (module M00119, partly present)
(1) L-Valine <=> 3-Methyl-2-oxobutanoic acid. Reaction R01214 (BWR19_10970, BWR19_16315), as in step 5 of module M00019.
(2) 3-Methyl-2-oxobutanoic acid <=> 2-Dehydropantoate. 5,10-Methylenetetrahydrofolate + 3-Methyl-2-oxobutanoic acid + H2O <=> Tetrahydrofolate + 2-Dehydropantoate (R01226, EC 2.1.2.11). Catalysed by 3-methyl-2-oxobutanoate hydroxymethyltransferase: BWR19_01280.
(3) 2-Dehydropantoate <=> (R)-Pantoate. (R)-Pantoate + NADP+ <=> 2-Dehydropantoate + NADPH + H+ (R02472, EC 1.1.1.169). Catalysed by 2-dehydropantoate 2-reductase: BWR19_06985, BWR19_11715.
(4) New starting compound: L-Aspartate <=> beta-Alanine. Reaction R00489. No gene is listed for this step.
(5) (R)-Pantoate + beta-Alanine <=> Pantothenate. ATP + (R)-Pantoate + beta-Alanine <=> AMP + Diphosphate + Pantothenate (R02473, EC 6.3.2.1). Catalysed by pantoate--beta-alanine ligase: BWR19_01275.

## C10-C20 isoprenoid biosynthesis, bacteria (module M00364, partly present)
(1) Dimethylallyl diphosphate + Isopentenyl diphosphate <=> Geranyl diphosphate. Dimethylallyl diphosphate + Isopentenyl diphosphate <=> Diphosphate + Geranyl diphosphate (R01658, EC 2.5.1.1). Catalysed by geranylgeranyl diphosphate synthase, type II: BWR19_00555.
(2) Geranyl diphosphate + Isopentenyl diphosphate <=> trans,trans-Farnesyl diphosphate. Geranyl diphosphate + Isopentenyl diphosphate <=> Diphosphate + trans,trans-Farnesyl diphosphate (R02003, EC 2.5.1.10). Catalysed by geranylgeranyl diphosphate synthase, type II: BWR19_00555.
(3) trans,trans-Farnesyl diphosphate + Isopentenyl diphosphate <=> Geranylgeranyl diphosphate. trans,trans-Farnesyl diphosphate + Isopentenyl diphosphate <=> Diphosphate + Geranylgeranyl diphosphate (R02061, EC 2.5.1.29). Catalysed by geranylgeranyl diphosphate synthase, type II: BWR19_00555.

## Tyrosine biosynthesis, chorismate => arogenate => tyrosine (module M00040, partly present)
(1) Chorismate <=> Prephenate (R01715, EC 5.4.99.5). Catalysed by chorismate mutase / prephenate dehydratase: BWR19_08090.
(2) Prephenate <=> L-Arogenate. Reaction R01731. No gene is listed for this step.
(3) L-Arogenate <=> L-Tyrosine. L-Arogenate + NAD+ <=> L-Tyrosine + CO2 + NADH + H+ (R00732, EC 1.3.1.43). Catalysed by cyclohexadieny/prephenate dehydrogenase / 3-phosphoshikimate 1-carboxyvinyltransferase: BWR19_08095.

## Further reactions
* trans,trans-Farnesyl diphosphate <=> Presqualene diphosphate. 2 trans,trans-Farnesyl diphosphate <=> Diphosphate + Presqualene diphosphate (R00702, EC 2.5.1.96). Catalysed by 4,4'-diapophytoene synthase: BWR19_10810.
* 3-Oxo-OPC8-CoA <=> OPC6-CoA. OPC6-CoA + Acetyl-CoA <=> CoA + 3-Oxo-OPC8-CoA (R07891, EC 2.3.1.16). Catalysed by acetyl-CoA acyltransferase: BWR19_06905.
* 3-Oxo-OPC6-CoA <=> OPC4-CoA. OPC4-CoA + Acetyl-CoA <=> CoA + 3-Oxo-OPC6-CoA (R07895, EC 2.3.1.16). Catalysed by acetyl-CoA acyltransferase: BWR19_06905.
* 3-Oxo-OPC4-CoA <=> (+)-7-Isojasmonic acid CoA. (+)-7-Isojasmonic acid CoA + Acetyl-CoA <=> CoA + 3-Oxo-OPC4-CoA (R07899, EC 2.3.1.16). Catalysed by acetyl-CoA acyltransferase: BWR19_06905.
* Acetyl-CoA <=> Acetoacetyl-CoA. 2 Acetyl-CoA <=> CoA + Acetoacetyl-CoA (R00238, EC 2.3.1.16, 2.3.1.9). Catalysed by acetyl-CoA C-acetyltransferase: BWR19_01270, BWR19_13325; acetyl-CoA acyltransferase: BWR19_06905.
* trans-Anhydromevalonate 5-phosphate <=> Isopentenyl phosphate. trans-Anhydromevalonate 5-phosphate <=> Isopentenyl phosphate + CO2 (R12895, EC 4.1.1.126). Catalysed by flavin prenyltransferase: BWR19_07645.
* 1,4-Dihydroxy-2-naphthoate + all-trans-Polyprenyl diphosphate <=> Demethylmenaquinol. all-trans-Polyprenyl diphosphate + 1,4-Dihydroxy-2-naphthoate <=> Demethylmenaquinol + Diphosphate + CO2 (R10757, EC 2.5.1.74). Catalysed by 1,4-dihydroxy-2-naphthoate polyprenyltransferase: BWR19_15835.
* Demethylmenaquinol <=> Menaquinol. Demethylmenaquinol + S-Adenosyl-L-methionine <=> Menaquinol + S-Adenosyl-L-homocysteine (R09736, EC 2.1.1.163). Catalysed by demethylmenaquinone methyltransferase / 2-methoxy-6-polyprenyl-1,4-benzoquinol methylase: BWR19_02395.
* D-Mannose 6-phosphate <=> D-Mannose 1-phosphate (R01818, EC 5.4.2.8). Catalysed by phosphomannomutase / phosphoglucomutase: BWR19_02090.
* Uroporphyrinogen III <=> Precorrin 2. 2 S-Adenosyl-L-methionine + Uroporphyrinogen III <=> 2 S-Adenosyl-L-homocysteine + Precorrin 2 (R03194, EC 2.1.1.107). Catalysed by uroporphyrin-III C-methyltransferase: BWR19_04255, BWR19_11360; uroporphyrin-III C-methyltransferase: BWR19_01000.
* Anthraniloyl-CoA <=> 2-Methylquinolin-4-ol. Anthraniloyl-CoA + 2 Malonyl-CoA <=> 2-Methylquinolin-4-ol + 3 CO2 + 3 CoA (R12049, EC 2.3.1.-). Catalysed by acyl carrier protein: BWR19_11970.
* Indoleglycerol phosphate <=> Indole. Indoleglycerol phosphate <=> Indole + D-Glyceraldehyde 3-phosphate (R02340, EC 4.2.1.20). Catalysed by tryptophan synthase alpha chain: BWR19_07410; tryptophan synthase beta chain: BWR19_07405.
* L-Methionine <=> S-Adenosyl-L-methionine. Orthophosphate + Diphosphate + S-Adenosyl-L-methionine <=> ATP + L-Methionine + H2O (R00177, EC 2.5.1.6). Catalysed by S-adenosylmethionine synthetase: BWR19_17865.
* L-Serine <=> O-Acetyl-L-serine. L-Serine + Acetyl-CoA <=> O-Acetyl-L-serine + CoA (R00586, EC 2.3.1.30). Catalysed by serine O-acetyltransferase: BWR19_15995.
* dTDP-4-dehydro-beta-L-rhamnose <=> dTDP-L-rhamnose. dTDP-L-rhamnose + NADP+ <=> dTDP-4-dehydro-beta-L-rhamnose + NADPH + H+ (R02777, EC 1.1.1.133). Catalysed by dTDP-4-dehydrorhamnose reductase: BWR19_17505.
* Prephenate <=> Phenylpyruvate. Prephenate <=> Phenylpyruvate + H2O + CO2 (R01373, EC 4.2.1.51). Catalysed by chorismate mutase / prephenate dehydratase: BWR19_08090.
* Phenylpyruvate <=> L-Phenylalanine. L-Phenylalanine + 2-Oxoglutarate <=> Phenylpyruvate + L-Glutamate (R00694, EC 2.6.1.1, 2.6.1.9). Catalysed by aspartate aminotransferase: BWR19_08495; aspartate aminotransferase: BWR19_11480; histidinol-phosphate aminotransferase: BWR19_11075, BWR19_17215.
* L-Ornithine <=> D-Ornithine (R00672, EC 5.1.1.12). Catalysed by ornithine racemase: BWR19_18570.
* L-Arogenate <=> L-Phenylalanine. L-Arogenate <=> L-Phenylalanine + H2O + CO2 (R00691, EC 4.2.1.51). Catalysed by chorismate mutase / prephenate dehydratase: BWR19_08090.
* Presqualene diphosphate <=> 4,4'-Diapophytoene. Presqualene diphosphate <=> 4,4'-Diapophytoene + Diphosphate (R09793, EC 2.5.1.96). Catalysed by 4,4'-diapophytoene synthase: BWR19_10810.
* L-Glutamate + L-Cysteine => gamma-L-Glutamyl-L-cysteine. ATP + L-Glutamate + L-Cysteine <=> ADP + Orthophosphate + gamma-L-Glutamyl-L-cysteine (R00894, EC 6.3.2.2). Catalysed by glutamate---cysteine ligase: BWR19_05635.
* L-Histidine => Hercynine. L-Histidine + 3 S-Adenosyl-L-methionine + H+ <=> Hercynine + 3 S-Adenosyl-L-homocysteine (R01169, EC 2.1.1.44). Catalysed by L-histidine Nalpha-methyltransferase: BWR19_15150.
* trans,trans-Farnesyl diphosphate <=> di-trans,poly-cis-Undecaprenyl diphosphate. trans,trans-Farnesyl diphosphate + 8 Isopentenyl diphosphate <=> di-trans,poly-cis-Undecaprenyl diphosphate + 8 Diphosphate (R06447, EC 2.5.1.31). Catalysed by undecaprenyl diphosphate synthase: BWR19_02245.
* trans,trans-Farnesyl diphosphate <=> all-trans-Octaprenyl diphosphate. trans,trans-Farnesyl diphosphate + 5 Isopentenyl diphosphate <=> all-trans-Octaprenyl diphosphate + 5 Diphosphate (R09248, EC 2.5.1.90). Catalysed by octaprenyl-diphosphate synthase: BWR19_17390.
* Acyl-carrier protein + Malonyl-CoA <=> Malonyl-[acyl-carrier protein]. Malonyl-CoA + Acyl-carrier protein <=> CoA + Malonyl-[acyl-carrier protein] (R01626, EC 2.3.1.39). Catalysed by [acyl-carrier-protein] S-malonyltransferase: BWR19_11980.
* Acetyl-CoA <=> Malonyl-CoA. ATP + Acetyl-CoA + HCO3- <=> ADP + Orthophosphate + Malonyl-CoA (R00742, EC 6.4.1.2). Catalysed by acetyl-CoA carboxylase, biotin carboxylase subunit: BWR19_07605; acetyl-CoA carboxylase carboxyl transferase subunit alpha: BWR19_02305; acetyl-CoA carboxylase carboxyl transferase subunit beta: BWR19_07415; acetyl-CoA carboxylase biotin carboxyl carrier protein: BWR19_07610.
* Acetaldehyde <=> Acetate. Acetaldehyde + NAD+ + H2O <=> Acetate + NADH + H+ (R00710, EC 1.2.1.3). Catalysed by aldehyde dehydrogenase (NAD+): BWR19_08205, BWR19_08565; alcohol / (R,R)-butanediol / aldehyde dehydrogenase: BWR19_05000.
* Acetate <=> Acetyl-CoA. ATP + Acetate + CoA <=> AMP + Diphosphate + Acetyl-CoA (R00235, EC 6.2.1.1). Catalysed by acetyl-CoA synthetase: BWR19_03275.
* Propanoyl-CoA + Acetyl-CoA <=> 2-Methylacetoacetyl-CoA. Propanoyl-CoA + Acetyl-CoA <=> CoA + 2-Methylacetoacetyl-CoA (R00927, EC 2.3.1.16). Catalysed by acetyl-CoA acyltransferase: BWR19_06905.
* Acetaldehyde <=> Acetate. Acetaldehyde + NADP+ + H2O <=> Acetate + NADPH + H+ (R00711, EC 1.2.1.-). Catalysed by aldehyde dehydrogenase: BWR19_14585.
* Malonyl-CoA <=> Dodecanoyl-[acyl-carrier protein]. Malonyl-CoA + Acetyl-CoA <=> Dodecanoyl-[acyl-carrier protein] (R11671). Catalysed by 3-oxoacyl-[acyl-carrier protein] reductase: BWR19_00450, BWR19_04980, BWR19_05590, BWR19_08230, fabG (BWR19_10945), fabG (BWR19_11975); enoyl-[acyl-carrier protein] reductase I: BWR19_11530; [acyl-carrier-protein] S-malonyltransferase: BWR19_11980.
* 4-Hydroxybenzoyl-CoA <=> 4-Hydroxybenzoate. 4-Hydroxybenzoyl-CoA + H2O <=> 4-Hydroxybenzoate + CoA (R01301, EC 3.1.2.23). Catalysed by 4-hydroxybenzoyl-CoA thioesterase: BWR19_09250.
* L-Aspartate <=> Oxaloacetate. L-Aspartate + 2-Oxoglutarate <=> Oxaloacetate + L-Glutamate (R00355, EC 2.6.1.1). Catalysed by aspartate aminotransferase: BWR19_08495; aspartate aminotransferase: BWR19_11480.
* Oxaloacetate <=> Phosphoenolpyruvate. ATP + Oxaloacetate <=> ADP + Phosphoenolpyruvate + CO2 (R00341, EC 4.1.1.49). Catalysed by phosphoenolpyruvate carboxykinase (ATP): BWR19_05570.
* Pyruvate <=> Phosphoenolpyruvate. ATP + Pyruvate + H2O <=> AMP + Phosphoenolpyruvate + Orthophosphate (R00199, EC 2.7.9.2). Catalysed by pyruvate, water dikinase: BWR19_10385.
* Pyruvate <=> Phosphoenolpyruvate. ATP + Pyruvate <=> ADP + Phosphoenolpyruvate (R00200, EC 2.7.1.40). Catalysed by pyruvate kinase: BWR19_00390, BWR19_07755.
* Pyruvate <=> Acetyl-CoA. Pyruvate + CoA + NAD+ <=> Acetyl-CoA + CO2 + NADH + H+ (R00209, EC 1.2.1.104). Catalysed by pyruvate dehydrogenase E1 component: BWR19_03230; dihydrolipoyl dehydrogenase: BWR19_14195; pyruvate dehydrogenase E2 component (dihydrolipoyllysine-residue acetyltransferase): BWR19_03235.
* 4-Coumarate <=> 4-Hydroxystyrene. 4-Coumarate <=> 4-Hydroxystyrene + CO2 (R02952, EC 4.1.1.102). Catalysed by flavin prenyltransferase: BWR19_07645.
* Sinapyl alcohol <=> Syringyl lignin (R03919, EC 1.11.1.21). Catalysed by catalase-peroxidase: BWR19_06230.
* L-Tyrosine <=> 3-(4-Hydroxyphenyl)pyruvate. L-Tyrosine + 2-Oxoglutarate <=> 3-(4-Hydroxyphenyl)pyruvate + L-Glutamate (R00734, EC 2.6.1.1, 2.6.1.9). Catalysed by aspartate aminotransferase: BWR19_08495; aspartate aminotransferase: BWR19_11480; histidinol-phosphate aminotransferase: BWR19_11075, BWR19_17215.
* Coniferyl alcohol <=> Guaiacyl lignin (R02596, EC 1.11.1.21). Catalysed by catalase-peroxidase: BWR19_06230.
* 4-Coumaryl alcohol <=> p-Hydroxyphenyl lignin (R04007, EC 1.11.1.21). Catalysed by catalase-peroxidase: BWR19_06230.
* Dimethylallyl diphosphate <=> tRNA containing 6-isopentenyladenosine. Dimethylallyl diphosphate + tRNA adenine <=> Diphosphate + tRNA containing 6-isopentenyladenosine (R01122, EC 2.5.1.75). Catalysed by tRNA dimethylallyltransferase: BWR19_06060.
* Dimethylallyl diphosphate <=> 1-Hydroxy-2-methyl-2-butenyl 4-diphosphate. Dimethylallyl diphosphate + 2 Oxidized ferredoxin + H2O <=> 1-Hydroxy-2-methyl-2-butenyl 4-diphosphate + 2 Reduced ferredoxin + 2 H+ (R08210, EC 1.17.7.4). Catalysed by 4-hydroxy-3-methylbut-2-en-1-yl diphosphate reductase: BWR19_10805, BWR19_17335.
* Menaquinone <=> Menaquinol. Menaquinone + H+ + NADH <=> Menaquinol + NAD+ (R02964, EC 1.6.5.2). Catalysed by NAD(P)H dehydrogenase (quinone): BWR19_09025, BWR19_14980.
* Phylloquinol <=> Phylloquinone. Phylloquinone + NADH + H+ <=> Phylloquinol + NAD+ (R03816, EC 1.6.5.2). Catalysed by NAD(P)H dehydrogenase (quinone): BWR19_09025, BWR19_14980.
* L-Valine <=> 3-Methyl-2-oxobutanoic acid. L-Valine + Pyruvate <=> 3-Methyl-2-oxobutanoic acid + L-Alanine (R01215, EC 2.6.1.66). Catalysed by alanine-synthesizing transaminase: BWR19_13840.
* 2-Oxoglutarate <=> Succinyl-CoA. 2-Oxoglutarate + CoA + NAD+ <=> Succinyl-CoA + CO2 + NADH + H+ (R08549, EC 1.2.1.105). Catalysed by 2-oxoglutarate dehydrogenase E1 component: BWR19_14205; dihydrolipoyl dehydrogenase: BWR19_14195; 2-oxoglutarate dehydrogenase E2 component (dihydrolipoamide succinyltransferase): BWR19_14200.
* L-Glutamate <=> 2-Oxoglutarate. 2 L-Glutamate + NADP+ <=> L-Glutamine + 2-Oxoglutarate + NADPH + H+ (R00114, EC 1.4.1.13). Catalysed by glutamate synthase (NADPH) large chain: BWR19_02485; glutamate synthase (NADPH) small chain: BWR19_02490.
* L-Glutamate <=> L-Glutamyl 5-phosphate. ATP + L-Glutamate <=> ADP + L-Glutamyl 5-phosphate (R00239, EC 2.7.2.11). Catalysed by glutamate 5-kinase: BWR19_17370.
* L-Glutamate <=> N-Acetyl-L-glutamate. Acetyl-CoA + L-Glutamate <=> CoA + N-Acetyl-L-glutamate (R00259, EC 2.3.1.1). Catalysed by glutamate N-acetyltransferase / amino-acid N-acetyltransferase: BWR19_12100; amino-acid N-acetyltransferase: BWR19_02780.
* N-Acetyl-L-glutamate <=> N-Acetyl-L-glutamate 5-phosphate. ATP + N-Acetyl-L-glutamate <=> ADP + N-Acetyl-L-glutamate 5-phosphate (R02649, EC 2.7.2.8). Catalysed by acetylglutamate kinase: BWR19_02085.
* L-Glutamate + L-Aspartate 4-semialdehyde <=> 2-Oxoglutarate + L-2,4-Diaminobutanoate (R06977, EC 2.6.1.76). Catalysed by diaminobutyrate-2-oxoglutarate transaminase: BWR19_09140.
* Uroporphyrinogen I <=> Coproporphyrinogen I. Uroporphyrinogen I <=> Coproporphyrinogen I + 4 CO2 (R04972, EC 4.1.1.37). Catalysed by uroporphyrinogen decarboxylase: BWR19_00700.
* Protoporphyrin <=> Magnesium protoporphyrin. ATP + Protoporphyrin + Magnesium cation + H2O <=> ADP + Orthophosphate + Magnesium protoporphyrin + 2 H+ (R03877, EC 6.6.1.1). Catalysed by magnesium chelatase subunit D: BWR19_06590.
* Heme <=> Heme O. Heme + H2O + trans,trans-Farnesyl diphosphate <=> Heme O + Diphosphate (R07411, EC 2.5.1.141). Catalysed by heme o synthase: BWR19_09500.
* 3-Phospho-D-glycerate <=> 3-Phospho-D-glyceroyl phosphate. ATP + 3-Phospho-D-glycerate <=> ADP + 3-Phospho-D-glyceroyl phosphate (R01512, EC 2.7.2.3). Catalysed by phosphoglycerate kinase: BWR19_17905.
* 3-Phospho-D-glycerate <=> 3-Phosphonooxypyruvate. 3-Phospho-D-glycerate + NAD+ <=> 3-Phosphonooxypyruvate + NADH + H+ (R01513, EC 1.1.1.95). Catalysed by D-3-phosphoglycerate dehydrogenase / 2-oxoglutarate reductase: BWR19_00545, BWR19_16580.
* L-Serine <=> Pyruvate. L-Serine <=> Pyruvate + Ammonia (R00220, EC 4.3.1.17, 4.3.1.19). Catalysed by L-serine dehydratase: BWR19_03840; threonine dehydratase: BWR19_00095.
* L-Serine <=> O-Phospho-L-serine. O-Phospho-L-serine + H2O <=> L-Serine + Orthophosphate (R00582, EC 3.1.3.3). Catalysed by phosphoserine phosphatase: BWR19_05940.
* O-Phospho-L-serine <=> 3-Phosphonooxypyruvate. O-Phospho-L-serine + 2-Oxoglutarate <=> 3-Phosphonooxypyruvate + L-Glutamate (R04173, EC 2.6.1.52). Catalysed by phosphoserine aminotransferase: BWR19_08085.
* L-Cystathionine <=> L-Homocysteine. L-Cystathionine + H2O <=> L-Homocysteine + Ammonia + Pyruvate (R01286, EC 4.4.1.13). Catalysed by cysteine-S-conjugate beta-lyase: BWR19_01470.
* L-Homocysteine <=> L-Methionine. 5-Methyltetrahydrofolate + L-Homocysteine <=> Tetrahydrofolate + L-Methionine (R00946, EC 2.1.1.13). Catalysed by 5-methyltetrahydrofolate--homocysteine methyltransferase: BWR19_09070.
* 2-(2'-Methylthio)ethylmalic acid <=> 3-(2'-Methylthio)ethylmalic acid (R08620, EC 4.2.1.170). Catalysed by 3-isopropylmalate/(R)-2-methylmalate dehydratase large subunit: BWR19_07350.
* 2-Oxo-5-methylthiopentanoic acid <=> Homomethionine. 2-Oxo-5-methylthiopentanoic acid + L-Amino acid <=> Homomethionine + 2-Oxo acid (R08622, EC 2.6.1.-). Catalysed by branched-chain amino acid aminotransferase: BWR19_10970, BWR19_16315.
* L-Homocysteine <=> L-Methionine. 5-Methyltetrahydropteroyltri-L-glutamate + L-Homocysteine <=> Tetrahydropteroyltri-L-glutamate + L-Methionine (R04405, EC 2.1.1.14). Catalysed by 5-methyltetrahydropteroyltriglutamate--homocysteine methyltransferase: BWR19_16400.
* D-Glycerate <=> 2-Phospho-D-glycerate. D-Glycerate + ATP <=> 2-Phospho-D-glycerate + ADP (R08572, EC 2.7.1.165). Catalysed by glycerate 2-kinase: BWR19_16965; glycerate 2-kinase: BWR19_00385.
* 2-Phospho-D-glycerate <=> Phosphoenolpyruvate. 2-Phospho-D-glycerate <=> Phosphoenolpyruvate + H2O (R00658, EC 4.2.1.11). Catalysed by enolase 1/2/3: BWR19_02505.
* 2-Phospho-D-glycerate <=> 3-Phospho-D-glycerate (R01518, EC 5.4.2.12). Catalysed by 2,3-bisphosphoglycerate-independent phosphoglycerate mutase: BWR19_00180.
* Ammonia <=> L-Glutamine. L-Glutamine + H2O <=> L-Glutamate + Ammonia (R00256, EC 6.3.5.5). Catalysed by carbamoyl-phosphate synthase large subunit: carB; carbamoyl-phosphate synthase small subunit: BWR19_01175.
* L-Proline <=> (S)-1-Pyrroline-5-carboxylate. L-Proline + NAD+ <=> (S)-1-Pyrroline-5-carboxylate + NADH + H+ (R01248, EC 1.5.1.2). Catalysed by pyrroline-5-carboxylate reductase: BWR19_06205.
* L-Proline <=> (S)-1-Pyrroline-5-carboxylate. L-Proline + NADP+ <=> (S)-1-Pyrroline-5-carboxylate + NADPH + H+ (R01251, EC 1.5.1.2). Catalysed by pyrroline-5-carboxylate reductase: BWR19_06205.
* L-Proline <=> (S)-1-Pyrroline-5-carboxylate. L-Proline + Quinone <=> (S)-1-Pyrroline-5-carboxylate + Hydroquinone (R01253, EC 1.5.5.2). Catalysed by RHH-type transcriptional regulator, proline utilization regulon repressor / proline dehydrogenase / delta 1-pyrroline-5-carboxylate dehydrogenase: BWR19_06215, BWR19_13765.
* ATP + Glycerol <=> ADP + sn-Glycerol 3-phosphate (R00847, EC 2.7.1.30). Catalysed by glycerol kinase: BWR19_10565.
* Links D-Glyceraldehyde and D-Glycerate. D-Glyceraldehyde + NAD+ + H2O <=> D-Glycerate + NADH + H+ (R01752, EC 1.2.1.3). Catalysed by aldehyde dehydrogenase (NAD+): BWR19_08205, BWR19_08565.
* CDP-diacylglycerol <=> Phosphatidylserine. CDP-diacylglycerol + L-Serine <=> CMP + Phosphatidylserine (R01800, EC 2.7.8.8). Catalysed by CDP-diacylglycerol---serine O-phosphatidyltransferase: BWR19_17245.
* Phosphatidylserine <=> Phosphatidylethanolamine. Phosphatidylserine <=> Phosphatidylethanolamine + CO2 (R02055, EC 4.1.1.65). Catalysed by phosphatidylserine decarboxylase: BWR19_06015.
* Phosphatidate <=> CDP-diacylglycerol. CTP + Phosphatidate <=> Diphosphate + CDP-diacylglycerol (R01799, EC 2.7.7.41). Catalysed by phosphatidate cytidylyltransferase: BWR19_02250.
* Phosphatidate <=> 1-Acyl-sn-glycerol 3-phosphate. Phosphatidate + CoA <=> 1-Acyl-sn-glycerol 3-phosphate + Acyl-CoA (R02241, EC 2.3.1.51). Catalysed by 1-acyl-sn-glycerol-3-phosphate acyltransferase: BWR19_17500.
* 1,2-Diacyl-sn-glycerol <=> Phosphatidate. ATP + 1,2-Diacyl-sn-glycerol <=> ADP + Phosphatidate (R02240, EC 2.7.1.107). Catalysed by diacylglycerol kinase (ATP): BWR19_16860.
* Phosphatidylcholine <=> (9Z,12Z,15Z)-Octadecatrienoic acid. Phosphatidylcholine + H2O <=> 1-Acyl-sn-glycero-3-phosphocholine + (9Z,12Z,15Z)-Octadecatrienoic acid (R07859, EC 3.1.1.4). Catalysed by phospholipase A1/A2: BWR19_13525.
* Phosphatidylcholine <=> (9Z,12Z,15Z)-Octadecatrienoic acid. Phosphatidylcholine + H2O <=> 2-Acyl-sn-glycero-3-phosphocholine + (9Z,12Z,15Z)-Octadecatrienoic acid (R07860, EC 3.1.1.32). Catalysed by phospholipase A1/A2: BWR19_13525.
